Glycolysis/ Gluconeogenesis in Acinetobacter baumannii strain 470.1869
Subsystem of iCN718 strain model 470.1869, a genome-scale metabolic model of Acinetobacter baumannii strain 470.1869. It holds 17 reactions and 29 genes.

reaction | equation | compartment | EC | gene rule | PMID
GALM1: Aldose 1-epimerase (glucose) | D-Glucose (glc__bD_c) ⇌ D-Glucose (glc__D_c) | cytosol | - | ABAYE2829 | -
PGMT: Phosphoglucomutase | D-Glucose 1-phosphate ⇌ D-Glucose 6-phosphate | cytosol | 5.4.2.2, 5.4.2.5, 5.4.2.8 | ABAYE2928 or ABAYE3800 | -
G6PI: Glucose 6 phosphate isomerase | D-Glucose 6-phosphate ⇌ Beta D glucose 6 phosphate C6H11O9P | cytosol | 5.1.3.15, 5.3.1.9 | ABAYE3801 | -
G6PI3: Glucose 6 phosphate isomerase | Beta D glucose 6 phosphate C6H11O9P ⇌ D-Fructose 6-phosphate | cytosol | 5.3.1.9 | ABAYE3801 | -
PGI: Glucose-6-phosphate isomerase | D-Glucose 6-phosphate ⇌ D-Fructose 6-phosphate | cytosol | 5.3.1.9 | ABAYE3801 | -
FBP: Fructose-bisphosphatase | D-Fructose 1,6-bisphosphate + H2O → D-Fructose 6-phosphate + Phosphate | cytosol | 3.1.3.11 | ABAYE0899 | -
FBA: Fructose-bisphosphate aldolase | D-Fructose 1,6-bisphosphate ⇌ Dihydroxyacetone phosphate + Glyceraldehyde 3-phosphate | cytosol | 4.1.2.13 | ABAYE2088 | -
TPI: Triose-phosphate isomerase | Dihydroxyacetone phosphate ⇌ Glyceraldehyde 3-phosphate | cytosol | 5.3.1.1 | ABAYE3443 | -
GAPD: Glyceraldehyde-3-phosphate dehydrogenase | Glyceraldehyde 3-phosphate + Nicotinamide adenine dinucleotide + Phosphate ⇌ 3-Phospho-D-glyceroyl phosphate + H+ + Nicotinamide adenine dinucleotide - reduced | cytosol | 1.2.1.12, 1.2.1.59 | ABAYE0958 | -
PGK: Phosphoglycerate kinase | 3-Phospho-D-glycerate + ATP C10H12N5O13P3 ⇌ 3-Phospho-D-glyceroyl phosphate + ADP C10H12N5O10P2 | cytosol | 2.7.2.3 | ABAYE2090 | -
PGM: Phosphoglycerate mutase | D-Glycerate 2-phosphate ⇌ 3-Phospho-D-glycerate | cytosol | 5.4.2.1, 5.4.2.11, 5.4.2.12 | ABAYE3537 | -
ENO: Enolase | D-Glycerate 2-phosphate ⇌ H2O + Phosphoenolpyruvate | cytosol | 4.2.1.11 | ABAYE1669 | -
ALCD2x: Alcohol dehydrogenase (ethanol) | Ethanol + Nicotinamide adenine dinucleotide ⇌ Acetaldehyde + H+ + Nicotinamide adenine dinucleotide - reduced | cytosol | 1.1.1.1, 1.1.1.71 | ABAYE0763 or ABAYE1463 or ABAYE1522 or ABAYE1861 or p2ABAYE0004 or p3ABAYE0020 or p3ABAYE0024 | -
ALDD2x: Aldehyde dehydrogenase (acetaldehyde, NAD) | Acetaldehyde + H2O + Nicotinamide adenine dinucleotide → Acetate + 2 H+ + Nicotinamide adenine dinucleotide - reduced | cytosol | 1.2.1.3, 1.2.1.5 | ABAYE1028 or ABAYE1460 or ABAYE2837 | -
ACS: Acetyl-CoA synthetase | Acetate + ATP C10H12N5O13P3 + Coenzyme A ⇌ Acetyl-CoA + AMP C10H12N5O7P + Diphosphate | cytosol | 6.2.1.1 | ABAYE0179 or ABAYE1413 or ABAYE3766 | -
PDHbr: Pyruvate dehydrogenase (dihydrolipoamide) reversible | S-Acetyldihydrolipoamide + Coenzyme A ⇌ Acetyl-CoA + Dihydrolipoamide C8H17NOS2 | cytosol | 2.3.1.12, 2.3.1.168 | ABAYE0158 or ABAYE1946 | -
PDHcr: Pyruvate dehydrogenase (dihydrolipoamide dehydrogenase) reversible | Dihydrolipoamide C8H17NOS2 + Nicotinamide adenine dinucleotide → H+ + Lipoamide C8H15NOS2 + Nicotinamide adenine dinucleotide - reduced | cytosol | 1.8.1, 1.8.1.4 | ABAYE0505 or ABAYE0782 or ABAYE1945 | -